One subsystem of AGORA2 Helicobacter pylori GAM260BSi, a genome-scale metabolic model of Helicobacter pylori GAM260BSi, version 2.01: 10 reactions and 14 genes.
Reactions are grouped by the subsystem they have in other AGORA2 strains.

1. Fructose-2, 6-Bisphosphate 2-Phosphatase, EC 3.1.3.46
   beta-D-fructofuranose 2,6-bisphosphate(4-) + H2O -> D-Fructose 6-phosphate + phosphate  (cytoplasm)
   Genes: WP_001954536.1
   KEGG R02731; MetaNetX MNXR99466

2. Mannose-6-Phosphate Isomerase, EC 5.3.1.8
   D-Mannose 6-phosphate <-> D-Fructose 6-phosphate  (cytoplasm)
   Genes: HMPREF1418_RS05065
   KEGG R01819; MetaNetX MNXR101382

3. Mannose-1-Phosphate Guanylyltransferase (GDP), EC 2.7.7.22
   GDP + H+ + D-Mannose 1-phosphate -> GDP-alpha-D-mannose(2-) + phosphate  (cytoplasm)
   Genes: HMPREF1418_RS05065 or HMPREF1418_RS05065
   Rhea 12908; KEGG R00883; MetaNetX MNXR101376

4. GDP-D-Mannose Dehydratase, EC 4.2.1.47
   GDP-alpha-D-mannose(2-) -> GDP-4-dehydro-6-deoxy-alpha-D-mannose(2-) + H2O  (cytoplasm)
   Genes: WP_001954476.1 or HMPREF1418_RS05070
   Rhea 23823; KEGG R00888; MetaNetX MNXR100377

5. GDP-L-Fucose Synthase, EC 1.1.1.271
   GDP-4-dehydro-6-deoxy-alpha-D-mannose(2-) + H+ + NADPH -> GDP-L-fucose(2-) + NADP+  (cytoplasm)
   Genes: HMPREF1418_RS05075
   Rhea 18888; KEGG R05692; MetaNetX MNXR100108

6. Phosphomannomutase, EC 5.4.2.8
   D-Mannose 1-phosphate <-> D-Mannose 6-phosphate  (cytoplasm)
   Genes: HMPREF1418_RS03160
   Rhea 11143; KEGG R01818; MetaNetX MNXR101729

7. salicylaldehyde:NAD+ oxidoreductase
   H2O + NAD+ + Salicylaldehyde <-> 2 H+ + NADH + Salicylic acid, o-Hydroxybenzoic acid  (cytoplasm)
   Genes: WP_001954954.1 or HMPREF1418_RS07715

8. xylose isomerase, EC 5.3.1.5
   D-glucose <-> D-Fructose  (cytoplasm)
   Genes: WP_000957620.1 or HMPREF1418_RS09785
   MetaNetX MNXR93649

9. Ketohexokinase, EC 2.7.1.3
   ATP + D-Fructose -> ADP + D-Fructose 1-phosphate + H+  (cytoplasm)
   Genes: WP_033723044.1 or WP_025450201.1 or WP_001955234.1
   Rhea 18148; KEGG R00866; MetaNetX MNXR100936

10. D-Fructose 1-Phosphate D-Glyceraldehyde-3-Phosphate-Lyase, EC 4.1.2.13
   D-Fructose 1-phosphate <-> Dihydroxyacetone phosphate + D-Glyceraldehyde  (cytoplasm)
   Genes: HMPREF1418_RS05725
   Rhea 30854; KEGG R02568; MetaNetX MNXR99460

Genes: HMPREF1418_RS05725, WP_001954536.1, HMPREF1418_RS05075, WP_001954476.1, HMPREF1418_RS05070, WP_033723044.1, WP_025450201.1, WP_001955234.1, HMPREF1418_RS05065, HMPREF1418_RS03160, WP_001954954.1, HMPREF1418_RS07715, WP_000957620.1, HMPREF1418_RS09785

Subsystem: Fructose and mannose metabolism